Exchange and demand reactions in Yarrowia lipolytica
Subsystem of Genome-scale model of Yarrowia lipolytica W29 (yhong075-sketch/iyali26_gem), a genome-scale metabolic model of Yarrowia lipolytica. It holds 4 reactions.

Boundary reactions, extracellular, leaves the system: isocitrate; erythritol; D-mannitol.
Boundary reactions, mitochondria, leaves the system: 5'-deoxyadenosine.